Plant polysaccharide degradation in Christensenellaceae nov ERR1022455
Subsystem of AGORA2 Christensenellaceae nov ERR1022455, a genome-scale metabolic model of Christensenellaceae nov ERR1022455, version 2.01. It holds 5 reactions and 4 genes.

- Arabinotriose + 2 H2O → 3 L-arabinose in the extracellular space. arabinotriose arabinosidase (EC 3.2.1.55), encoded by ERR1022455.contigs.RAST.CDS.243 or ERR1022455.contigs.RAST.CDS.1240.
- H2O + Stachyose ⇌ D-Galactose + Raffinose in the cytosol. a-galactosidase (stachyose) (EC 3.2.1.22), encoded by ERR1022455.contigs.RAST.CDS.241.
- H2O + Raffinose → D-Galactose + Sucrose in the cytosol. Raffinose galactohydrolase (EC 3.2.1.22), encoded by ERR1022455.contigs.RAST.CDS.241.
- H2O + Raffinose → D-Fructose + Melibiose in the cytosol. raffinose hydrolyzing enzyme (EC 3.2.1.26), encoded by ERR1022455.contigs.RAST.CDS.2449.
- H2O + Melibiose → D-Galactose + D-glucose in the cytosol. a-galactosidase (melibiose) (EC 3.2.1.22), encoded by ERR1022455.contigs.RAST.CDS.241.

Genes: ERR1022455.contigs.RAST.CDS.243, ERR1022455.contigs.RAST.CDS.1240, ERR1022455.contigs.RAST.CDS.241, ERR1022455.contigs.RAST.CDS.2449